Stanieria-Cyanosphaera (paromita98/RECONSTRUCTION-OF-GENOME-SCALE-METABOLIC-MODEL): type I lipoteichoic acid biosynthesis (S. aureus)
Organism: Stanieria cyanosphaera
16 reactions and 1 gene.

- UTP + Glucose-1-phosphate <=> PPi + UDP-glucose in the cytosol. UTP:alpha-D-glucose-1-phosphate uridylyltransferase (EC 2.7.7.64, 2.7.7.9), no gene assigned.
- CTP + 1,2-diacyl-sn-glycerol 3-phosphate <=> PPi + H+ + CDP-diacylglycerol in the cytosol. CTP:phosphatidate cytidyltransferase (EC 2.7.7.41), encoded by NC_019748_1_1000945_1000130.
- CTP + 1,2-didodecanoyl-sn-glycerol 3-phosphate => PPi + H+ + CDP-1,2-didodecanoylglycerol in the cytosol. CDP-diacylglycerol synthetase (n-C12:0) (EC 2.7.7.41), encoded by NC_019748_1_1000945_1000130.
- CTP + 1,2-ditetradecanoyl-sn-glycerol 3-phosphate => PPi + H+ + CDP-1,2-ditetradecanoylglycerol in the cytosol. CDP-diacylglycerol synthetase (n-C14:0) (EC 2.7.7.41), encoded by NC_019748_1_1000945_1000130.
- CTP + 1,2-ditetradec-7-enoyl-sn-glycerol 3-phosphate => PPi + H+ + CDP-1,2-ditetradec-7-enoylglycerol in the cytosol. CDP-diacylglycerol synthetase (n-C14:1) (EC 2.7.7.41), encoded by NC_019748_1_1000945_1000130.
- CTP + 1,2-dihexadecanoyl-sn-glycerol 3-phosphate => PPi + H+ + CDP-1,2-dihexadecanoylglycerol in the cytosol. CDP-diacylglycerol synthetase (n-C16:0) (EC 2.7.7.41), encoded by NC_019748_1_1000945_1000130.
- CTP + 1,2-dihexadec-9-enoyl-sn-glycerol 3-phosphate => PPi + H+ + CDP-1,2-dihexadec-9-enoylglycerol in the cytosol. CDP-diacylglycerol synthetase (n-C16:1) (EC 2.7.7.41), encoded by NC_019748_1_1000945_1000130.
- CTP + 1,2-dioctadecanoyl-sn-glycerol 3-phosphate => PPi + H+ + CDP-1,2-dioctadecanoylglycerol in the cytosol. CDP-diacylglycerol synthetase (n-C18:0) (EC 2.7.7.41), encoded by NC_019748_1_1000945_1000130.
- CTP + 1,2-dioctadec-11-enoyl-sn-glycerol 3-phosphate => PPi + H+ + CDP-1,2-dioctadec-11-enoylglycerol in the cytosol. CDP-diacylglycerol synthetase (n-C18:1) (EC 2.7.7.41), encoded by NC_019748_1_1000945_1000130.
- CTP + 1,2-diisoheptadecanoyl-sn-glycerol 3-phosphate <=> PPi + H+ + CDP-1,2-diisoheptadecanoylglycerol in the cytosol. isoheptadecanoyl-phosphatidate cytidylyltransferase (EC 2.7.7.41), encoded by NC_019748_1_1000945_1000130.
- CTP + 1,2-dianteisoheptadecanoyl-sn-glycerol 3-phosphate <=> PPi + H+ + CDP-1,2-dianteisoheptadecanoylglycerol in the cytosol. anteisoheptadecanoyl-phosphatidate cytidylyltransferase (EC 2.7.7.41), encoded by NC_019748_1_1000945_1000130.
- CTP + 1,2-diisotetradecanoyl-sn-glycerol 3-phosphate <=> PPi + H+ + CDP-1,2-diisotetradecanoylglycerol in the cytosol. isotetradecanoyl-phosphatidate cytidylyltransferase (EC 2.7.7.41), encoded by NC_019748_1_1000945_1000130.
- CTP + 1,2-diisopentadecanoyl-sn-glycerol 3-phosphate <=> PPi + H+ + CDP-1,2-diisopentadecanoylglycerol in the cytosol. isopentadecanoyl-phosphatidate cytidylyltransferase (EC 2.7.7.41), encoded by NC_019748_1_1000945_1000130.
- CTP + 1,2-dianteisopentadecanoyl-sn-glycerol 3-phosphate <=> PPi + H+ + CDP-1,2-dianteisopentadecanoylglycerol in the cytosol. anteisopentadecanoyl-phosphatidate cytidylyltransferase (EC 2.7.7.41), encoded by NC_019748_1_1000945_1000130.
- CTP + 1,2-diisohexadecanoyl-sn-glycerol 3-phosphate <=> PPi + H+ + CDP-1,2-diisohexadecanoylglycerol in the cytosol. isohexadecanoyl-phosphatidate cytidylyltransferase (EC 2.7.7.41), encoded by NC_019748_1_1000945_1000130.
- CTP + 2-O-(3’-hydroxy)geranyl-3-O-geranyl-sn-glycerol => PPi + CDP-2-O-(3’-hydroxy)geranyl-3-O-geranyl-sn-glycerol in the cytosol. CDP-2-O-(3'-hydroxy)geranyl-3-O-geranyl-sn-glycerol synthase (EC 2.7.7.41), encoded by NC_019748_1_1000945_1000130.